Path2Models BMID000000142429: Glyoxylate and dicarboxylate metabolism
Organism: Helicobacter pylori (strain v225d)
15 reactions and 12 genes.
The model assigns no subsystems; reactions are grouped by the KEGG pathway of their KEGG reaction, so a group may be only a fragment of its pathway. Arrows are two-way because the pipeline did not curate directions.

- H2O + cis-aconitate(3-) ⇌ isocitrate(3-) in the intracellular. isocitrate hydro-lyase (cis-aconitate-forming) (EC 4.2.1.3), encoded by HPV225_0790.
- H2O + cis-aconitate(3-) ⇌ citrate in the intracellular. citrate hydro-lyase (cis-aconitate-forming) (EC 4.2.1.3, 4.2.1.4), encoded by HPV225_0790.
- H2O + acetyl-CoA(4-) + oxaloacetate ⇌ H(+) + CoA + citrate in the intracellular. acetyl-CoA:oxaloacetate C-acetyltransferase (thioester-hydrolysing) (EC 2.3.3.1, 2.3.3.3, 4.1.3.7), encoded by HPV225_0034.
- CoA + acetoacetyl-CoA(4-) ⇌ 2 acetyl-CoA(4-) in the intracellular. Acetyl-CoA:acetyl-CoA C-acetyltransferase (EC 2.3.1.16, 2.3.1.9), encoded by HPV225_0697.
- H(+) + L-glutamine zwitterion + ADP + phosphate ⇌ NH4(+) + ATP + L-glutamate in the intracellular. L-Glutamate:ammonia ligase (ADP-forming) (EC 6.3.1.2), encoded by HPV225_0507.
- formamide + H2O ⇌ NH4(+) + formate in the intracellular. Formamide amidohydrolase (EC 3.5.1.49), encoded by HPV225_1272.
- H2O + 10-formyltetrahydrofolate(2-) ⇌ H(+) + formate + (6S)-5,6,7,8-tetrahydrofolate in the intracellular. 10-Formyltetrahydrofolate amidohydrolase (EC 3.5.1.10), encoded by HPV225_1483.
- (6R)-5,10-methylenetetrahydrofolate + H2O + glycine ⇌ L-serine + (6S)-5,6,7,8-tetrahydrofolate in the intracellular. 5,10-Methylenetetrahydrofolate:glycine hydroxymethyltransferase (EC 2.1.2.1), encoded by HPV225_0199.
- L-serine + glyoxylate ⇌ glycine + 3-hydroxypyruvate in the intracellular. L-Serine:glyoxylate aminotransferase (EC 2.6.1.45), encoded by HPV225_0199.
- pyruvate + glyoxylate ⇌ 4-hydroxy-2-oxoglutarate(2-) in the intracellular. 4-hydroxy-2-oxoglutarate glyoxylate-lyase (pyruvate-forming) (EC 4.1.1.3, 4.1.2.14, 4.1.3.16), encoded by HPV225_1117.
- hydrogen peroxide + glyoxylate ⇌ glycolate + dioxygen in the intracellular. Glycolate:oxygen 2-oxidoreductase (EC 1.1.3.-, 1.1.3.15), encoded by HPV225_0504 or HPV225_0674.
- H(+) + NADPH + glyoxylate ⇌ glycolate + NADP(+) in the intracellular. glycolate:NADP+ oxidoreductase (EC 1.1.1.26, 1.1.1.79), encoded by HPV225_0504 or HPV225_0674.
- H(+) + NADH(2-) + glyoxylate ⇌ glycolate + NAD(+) in the intracellular. Glycolate:NAD+ oxidoreductase (EC 1.1.1.26, 1.1.1.29, 1.1.1.79), encoded by HPV225_0504 or HPV225_0674.
- AH2 + glyoxylate ⇌ glycolate + an oxidized electron acceptor in the intracellular. glycolate:acceptor 2-oxidoreductase (EC 1.1.99.14), encoded by HPV225_0504 or HPV225_0674.
- 2 H2O + dioxygen ⇌ 2 hydrogen peroxide in the intracellular. hydrogen-peroxide:hydrogen-peroxide oxidoreductase (EC 1.11.1.21, 1.11.1.6), encoded by HPV225_0485 or HPV225_0897.

Genes: HPV225_0790, HPV225_0034, HPV225_0697, HPV225_0507, HPV225_0199, HPV225_1117, HPV225_1272, HPV225_1483, HPV225_0504, HPV225_0674, HPV225_0485, HPV225_0897